One subsystem of Lactobacillus casei subsp. casei ATCC 393 (Tjmoutinho/Lactobacillus), a genome-scale metabolic model of Lacticaseibacillus casei DSM 20011 = JCM 1134 = ATCC 393: 8 reactions and 14 genes.
The model file names no subsystems; reactions are grouped by the subsystem or pathway that their identifiers have in BiGG, VMH, KEGG or MetaCyc, so a group may be only a fragment of its pathway.

1. (S)-2-Methyl-3-oxopropanoyl-CoA:pyruvate carboxyltransferase, EC 2.1.3.1
   Pyruvate + D-methylmalonyl-CoA <=> Oxaloacetate + Propionyl-CoA  (cytosol)
   Genes: 219334_._4_._peg_._1359

2. Malonyl-CoA:pyruvate carboxytransferase, EC 2.1.3.1
   Pyruvate + Malonyl-CoA <=> Acetyl-CoA + Oxaloacetate  (cytosol)
   Genes: 219334_._4_._peg_._1359

3. propanoyl-CoA:formate C-propanoyltransferase, EC 2.3.1.-, 2.3.1.54
   CoA + 2-Oxobutyrate <=> Formate + Propionyl-CoA  (cytosol)
   Genes: 219334_._4_._peg_._1316 or 219334_._4_._peg_._1623 or 219334_._4_._peg_._1624 or 219334_._4_._peg_._1626

4. propanoyl-CoA:phosphate propanoyltransferase, EC 2.3.1.-, 2.3.1.222, 2.3.1.8
   Phosphate + Propionyl-CoA <=> CoA + Propionyl phosphate  (cytosol)
   Genes: 219334_._4_._peg_._903

5. ATP:propanoate phosphotransferase, EC 2.7.2.1, 2.7.2.15
   ATP + Propionate <=> ADP + Propionyl phosphate  (cytosol)
   Genes: 219334_._4_._peg_._105 or 219334_._4_._peg_._2021

6. 3-oxopropanoate:NADP+ oxidoreductase (CoA-malonylating), EC 1.2.1.-, 1.2.1.18, 1.2.1.75
   NADP + CoA + 3-Oxopropanoate <=> NADPH + H+ + Malonyl-CoA  (cytosol)
   Genes: 219334_._4_._peg_._43

7. (S)-Methylmalonyl-CoA hydrolase, EC 3.1.2.17
   H2O + D-methylmalonyl-CoA <=> CoA + H+ + Methylmalonate  (cytosol)
   Genes: 219334_._4_._peg_._1819

8. 2-Hydroxybutyrate:NAD+ oxidoreductase, EC 1.1.1.27
   NAD + 2-Hydroxybutyrate <=> NADH + H+ + 2-Oxobutyrate  (cytosol)
   Genes: 219334_._4_._peg_._1211 or 219334_._4_._peg_._2415 or 219334_._4_._peg_._2470 or 219334_._4_._peg_._436

Subsystem: Propanoate metabolism